KBase model GCF_000009905.1: Pantothenate and CoA biosynthesis
Organism: Symbiobacterium thermophilum IAM 14863
11 reactions and 8 genes.
The model file names no subsystems; reactions are grouped by the subsystem or pathway that their identifiers have in BiGG, VMH, KEGG or MetaCyc, so a group may be only a fragment of its pathway.

- CoA + apo-ACP ⇌ Adenosine 3-5-bisphosphate + ACP in the cytosol. CoA:apo-[acyl-carrier-protein] pantetheinephosphotransferase (EC 2.7.8.-, 2.7.8.7), encoded by STH_RS14615.
- ATP + PAN ⇌ ADP + H+ + 4-phosphopantothenate in the cytosol. ATP:pantothenate 4'-phosphotransferase (EC 2.7.1.33), encoded by STH_RS15825 and STH_RS15830.
- CTP + L-Cysteine + 4-phosphopantothenate → PPi + CMP + 2 H+ + (R)-4'-Phosphopantothenoyl-L-cysteine in the cytosol. (R)-4'-Phosphopantothenate:L-cysteine ligase (EC 6.3.2.5), encoded by STH_RS06795.
- H+ + (R)-4'-Phosphopantothenoyl-L-cysteine → CO2 + Phosphopantetheine in the cytosol. N-[(R)-4'-Phosphopantothenoyl]-L-cysteine carboxy-lyase (EC 4.1.1.36), encoded by STH_RS06795.
- ATP + Phosphopantetheine ⇌ PPi + Dephospho-CoA in the cytosol. ATP:pantetheine-4'-phosphate adenylyltransferase (EC 2.7.7.3), encoded by STH_RS07275.
- ATP + Dephospho-CoA → ADP + CoA + H+ in the cytosol. ATP:dephospho-CoA 3'-phosphotransferase (EC 2.7.1.24), encoded by STH_RS04400.
- ATP + L-Cysteine + 4-phosphopantothenate → PPi + AMP + 2 H+ + (R)-4'-Phosphopantothenoyl-L-cysteine in the cytosol. (R)-4'-Phosphopantothenate:L-cysteine ligase (EC 6.3.2.5, 6.3.2.51), encoded by STH_RS06795.
- NADP + Pantoate ⇌ NADPH + H+ + 2-Dehydropantoate in the cytosol. (R)-Pantoate:NADP+ 2-oxidoreductase (EC 1.1.1.169), encoded by STH_RS13360.
- NADPH + H+ + ALCTT ⇌ NADP + 2,3-Dihydroxy-isovalerate in the cytosol. 2,3-Dihydroxy-3-methylbutanoate:NADP+ oxidoreductase (isomerizing) (EC 1.1.1.86), encoded by STH_RS13360.
- 2,3-Dihydroxy-isovalerate → H2O + 3-Methyl-2-oxobutanoate in the cytosol. 2,3-Dihydroxy-3-methylbutanoate hydro-lyase (EC 4.2.1.9), encoded by STH_RS13345.
- H2O + 3-Methyl-2-oxobutanoate + 5-10-Methylenetetrahydrofolate → Tetrahydrofolate + 2-Dehydropantoate in the cytosol. 5,10-Methylenetetrahydrofolate:3-methyl-2-oxobutanoate hydroxymethyltransferase (EC 2.1.2.11), no gene assigned.

Genes: STH_RS06795, STH_RS13345, STH_RS04400, STH_RS07275, STH_RS14615, STH_RS15825, STH_RS15830, STH_RS13360